One subsystem of 163 (SBRG/bigg_models), a genome-scale metabolic model of an organism or community that the file does not name: 14 reactions and 21 genes.

reaction | equation | compartment | EC | gene rule | PMID
Fumarate reductase | 2-Demethylmenaquinol 8 + Fumarate -> Succinate + 2-Demethylmenaquinone 8 | cytosol | 1.3.99.1 | SFV_4310 and SFV_4311 and SFV_4312 and SFV_4313 | -
Succinyl-CoA synthetase (ADP-forming) | CoA + Succinate + ATP <-> Succinyl-CoA + ADP + Phosphate | cytosol | 6.2.1.5 | SFV_0608 and SFV_0607 | -
Fumarase | H2O + Fumarate <-> L-Malate | cytosol | 4.2.1.2 | SFV_1628 or SFV_1628 or SFV_1627 | -
Malate dehydrogenase | L-Malate + NAD+ <-> H+ + NADH + Oxaloacetate | cytosol | 1.1.1.299, 1.1.1.37 | SFV_3263 | -
Citrate synthase | Oxaloacetate + Acetyl-CoA + H2O -> Citrate + CoA + H+ | cytosol | 2.3.3.1, 2.3.3.16, 2.3.3.3 | SFV_0615 | -
Aconitase (half-reaction A, Citrate hydro-lyase) | Citrate <-> H2O + cis-Aconitate | cytosol | 4.2.1.3 | SFV_0109 or SFV_1289 | -
Aconitase (half-reaction B, Isocitrate hydro-lyase) | cis-Aconitate + H2O <-> Isocitrate | cytosol | 4.2.1.3 | SFV_0109 or SFV_1289 | -
Isocitrate dehydrogenase (NADP) | NADP+ + Isocitrate <-> NADPH + 2-Oxoglutarate + CO2 | cytosol | 1.1.1.42 | SFV_1171 | -
2-Oxogluterate dehydrogenase | 2-Oxoglutarate + CoA + NAD+ -> CO2 + Succinyl-CoA + NADH | cytosol | 1.2.1.52, 1.2.4.2, 1.8.1.4 | SFV_0107 and SFV_0610 and SFV_0609 | -
Citrate lyase | Citrate -> Acetate + Oxaloacetate | cytosol | 4.1.3.6 | (SFV_0568 and SFV_0569 and SFV_0570) and SFV_0567 | -
Malate oxidase | L-Malate + O2 <-> Oxaloacetate + Hydrogen peroxide | cytosol | 1.1.5.4 | - | -
Malate dehydrogenase (ubiquinone 8 as acceptor) | L-Malate + Ubiquinone-8 -> Oxaloacetate + Ubiquinol-8 | cytosol | - | mqo | -
Malate dehydrogenase (menaquinone 8 as acceptor) | L-Malate + Menaquinone 8 -> Menaquinol 8 + Oxaloacetate | cytosol | - | mqo | -
Fumarate reductase | Fumarate + Menaquinol 8 -> Menaquinone 8 + Succinate | cytosol | - | SFV_4310 and SFV_4311 and SFV_4312 and SFV_4313 | -

Genes: SFV_0109, SFV_1289, SFV_0107, SFV_0610, SFV_0609, SFV_0568, SFV_0569, SFV_0570, SFV_0567, SFV_0615, SFV_4310, SFV_4311, SFV_4312, SFV_4313, SFV_1628, SFV_1627, SFV_1171, SFV_3263, mqo, SFV_0608, SFV_0607

Subsystem: Citric Acid Cycle